Glycerophospholipid metabolism in an organism or community that the file does not name
Subsystem of Btheta.tcds.top5.gramNegN.cim8.manual (NoraBeier/cAAMsGEMs_of_SIHUMIx), a genome-scale metabolic model of an organism or community that the file does not name. It holds 80 reactions and 10 genes.
The model file names no subsystems; reactions are grouped by the subsystem or pathway that their identifiers have in BiGG, VMH, KEGG or MetaCyc, so a group may be only a fragment of its pathway.

1. 2-acyl-glycerophospho-glycerol acyltransferase (n-C12:0) (2AGPGAT120)
   2-Acyl-sn-glycero-3-phosphoglycerol (n-C12:0) + ATP + Dodecanoate (n-C12:0) -> AMP + Phosphatidylglycerol (didodecanoyl, n-C12:0) + Diphosphate  (cytosol)

2. 2-acyl-glycerophospho-glycerol acyltransferase (n-C14:0) (2AGPGAT140)
   2-Acyl-sn-glycero-3-phosphoglycerol (n-C14:0) + ATP + Tetradecanoate (n-C14:0) -> AMP + Phosphatidylglycerol (ditetradecanoyl, n-C14:0) + Diphosphate  (cytosol)

3. 2-acyl-glycerophospho-glycerol acyltransferase (n-C14:1) (2AGPGAT141)
   2-Acyl-sn-glycero-3-phosphoglycerol (n-C14:1) + ATP + Tetradecenoate (n-C14:1) -> AMP + Phosphatidylglycerol (ditetradec-7-enoyl, n-C14:1) + Diphosphate  (cytosol)

4. 2-acyl-glycerophospho-glycerol acyltransferase (n-C16:1) (2AGPGAT161)
   2-Acyl-sn-glycero-3-phosphoglycerol (n-C16:1) + ATP + Hexadecenoate (n-C16:1) -> AMP + Phosphatidylglycerol (dihexadec-9-enoyl, n-C16:1) + Diphosphate  (cytosol)

5. Acyl-(acyl carrier protein):phosphate acyltransferase (C16:0) (ACPPAT160)
   H+ + Palmitoyl-ACP (n-C16:0ACP) + Phosphate -> Acyl carrier protein + Hexadecanoyl-phosphate (n-C16:0)  (cytosol)
   Genes: lcl_CP040530_1_prot_QMW85752_1_1261

6. Acyl-phosphate:glycerol-3-phosphate acyltransferase (C16:0) (APG3PAT160)
   Glycerol 3-phosphate + Hexadecanoyl-phosphate (n-C16:0) -> 1-hexadecanoyl-sn-glycerol 3-phosphate + H+ + Phosphate  (cytosol)

7. 1-hexadecanoyl-sn-glycerol 3-phosphate O-acyltransferase (n-C16:0) (AGPAT160), EC 2.3.1.51
   1-hexadecanoyl-sn-glycerol 3-phosphate + Palmitoyl-ACP (n-C16:0ACP) -> Acyl carrier protein + 1,2-dihexadecanoyl-sn-glycerol 3-phosphate  (cytosol)
   Genes: lcl_CP040530_1_prot_QMW87303_1_2958 or lcl_CP040530_1_prot_QMW89233_1_2375

8. CDP-diacylglycerol synthetase (n-C16:0) (DASYN160), EC 2.7.7.41
   CTP + H+ + 1,2-dihexadecanoyl-sn-glycerol 3-phosphate -> CDP-1,2-dihexadecanoylglycerol + Diphosphate  (cytosol)
   Genes: lcl_CP040530_1_prot_QMW86793_1_2376

9. Phosphatidylglycerol synthase (n-C16:0) (PGSA160), EC 2.7.8.5
   CDP-1,2-dihexadecanoylglycerol + Glycerol 3-phosphate -> CMP + H+ + Phosphatidylglycerophosphate (dihexadecanoyl, n-C16:0)  (cytosol)

10. Phosphatidylglycerol phosphate phosphatase (n-C16:0) (PGPP160), EC 3.1.3.27
   H2O + Phosphatidylglycerophosphate (dihexadecanoyl, n-C16:0) -> Phosphatidylglycerol (dihexadecanoyl, n-C16:0) + Phosphate  (cytosol)
   Genes: lcl_CP040530_1_prot_QMW88503_1_4268

11. Phosphatidylserine syntase (n-C16:0) (PSSA160), EC 2.7.8.8
   CDP-1,2-dihexadecanoylglycerol + L-Serine -> CMP + H+ + Phosphatidylserine (dihexadecanoyl, n-C16:0)  (cytosol)
   Genes: lcl_CP040530_1_prot_QMW84690_1_89

12. Phosphatidylserine decarboxylase (n-C16:0) (PSD160), EC 4.1.1.65
   H+ + Phosphatidylserine (dihexadecanoyl, n-C16:0) -> CO2 + Phosphatidylethanolamine (dihexadecanoyl, n-C16:0)  (cytosol)
   Genes: lcl_CP040530_1_prot_QMW84689_1_88

13. Acyl-(acyl carrier protein):phosphate acyltransferase (C18:1) (ACPPAT181)
   H+ + Cis-octadec-11-enoyl-[acyl-carrier protein] (n-C18:1) + Phosphate -> Acyl carrier protein + Octadecanoyl-phosphate (n-C18:1)  (cytosol)
   Genes: lcl_CP040530_1_prot_QMW85752_1_1261

14. Acyl-phosphate:glycerol-3-phosphate acyltransferase (C18:1) (APG3PAT181)
   Glycerol 3-phosphate + Octadecanoyl-phosphate (n-C18:1) -> 1-octadec-11-enoyl-sn-glycerol 3-phosphate + H+ + Phosphate  (cytosol)

15. 1-octadec-7-enoyl-sn-glycerol 3-phosphate O-acyltransferase (n-C18:1) (AGPAT181), EC 2.3.1.51
   1-octadec-11-enoyl-sn-glycerol 3-phosphate + Cis-octadec-11-enoyl-[acyl-carrier protein] (n-C18:1) -> Acyl carrier protein + 1,2-dioctadec-11-enoyl-sn-glycerol 3-phosphate  (cytosol)
   Genes: lcl_CP040530_1_prot_QMW89233_1_2375

16. CDP-diacylglycerol synthetase (n-C18:1) (DASYN181), EC 2.7.7.41
   CTP + H+ + 1,2-dioctadec-11-enoyl-sn-glycerol 3-phosphate -> CDP-1,2-dioctadec-11-enoylglycerol + Diphosphate  (cytosol)
   Genes: lcl_CP040530_1_prot_QMW86793_1_2376

17. Phosphatidylglycerol synthase (n-C18:1) (PGSA181), EC 2.7.8.5
   CDP-1,2-dioctadec-11-enoylglycerol + Glycerol 3-phosphate -> CMP + H+ + Phosphatidylglycerophosphate (dioctadec-11-enoyl, n-C18:1)  (cytosol)

18. Phosphatidylglycerol phosphate phosphatase (n-C18:1) (PGPP181), EC 3.1.3.27
   H2O + Phosphatidylglycerophosphate (dioctadec-11-enoyl, n-C18:1) -> Phosphatidylglycerol (dioctadec-11-enoyl, n-C18:1) + Phosphate  (cytosol)
   Genes: lcl_CP040530_1_prot_QMW88503_1_4268

19. Phosphatidylserine syntase (n-C18:1) (PSSA181), EC 2.7.8.8
   CDP-1,2-dioctadec-11-enoylglycerol + L-Serine -> CMP + H+ + Phosphatidylserine (dioctadec-11-enoyl, n-C18:1)  (cytosol)
   Genes: lcl_CP040530_1_prot_QMW84690_1_89

20. Phosphatidylserine decarboxylase (n-C18:1) (PSD181), EC 4.1.1.65
   H+ + Phosphatidylserine (dioctadec-11-enoyl, n-C18:1) -> CO2 + Phosphatidylethanolamine (dioctadec-11-enoyl, n-C18:1)  (cytosol)
   Genes: lcl_CP040530_1_prot_QMW84689_1_88

21. Aldose reductase (acetol) (ALR4x)
   Acetol cytosol + H+ + Nicotinamide adenine dinucleotide - reduced -> (R)-Propane-1,2-diol + Nicotinamide adenine dinucleotide  (cytosol)

22. Diacylglycerol kinase (n-C12:0) (DAGK120)
   1,2-Diacyl-sn-glycerol (didodecanoyl, n-C12:0) + ATP -> ADP + H+ + 1,2-didodecanoyl-sn-glycerol 3-phosphate  (cytosol)

23. CDP-diacylglycerol synthetase (n-C12:0) (DASYN120), EC 2.7.7.41
   CTP + H+ + 1,2-didodecanoyl-sn-glycerol 3-phosphate -> CDP-1,2-didodecanoylglycerol + Diphosphate  (cytosol)
   Genes: lcl_CP040530_1_prot_QMW86793_1_2376

24. Phosphatidylglycerol synthase (n-C12:0) (PGSA120), EC 2.7.8.5
   CDP-1,2-didodecanoylglycerol + Glycerol 3-phosphate -> CMP + H+ + Phosphatidylglycerophosphate (didodecanoyl, n-C12:0)  (cytosol)

25. Phosphatidylglycerol phosphate phosphatase (n-C14:0) (PGPP120), EC 3.1.3.27
   H2O + Phosphatidylglycerophosphate (didodecanoyl, n-C12:0) -> Phosphatidylglycerol (didodecanoyl, n-C12:0) + Phosphate  (cytosol)
   Genes: lcl_CP040530_1_prot_QMW88503_1_4268

26. Diacylglycerol kinase (n-C14:0) (DAGK140)
   1,2-Diacyl-sn-glycerol (ditetradecanoyl, n-C14:0) + ATP -> ADP + H+ + 1,2-ditetradecanoyl-sn-glycerol 3-phosphate  (cytosol)

27. CDP-diacylglycerol synthetase (n-C14:0) (DASYN140), EC 2.7.7.41
   CTP + H+ + 1,2-ditetradecanoyl-sn-glycerol 3-phosphate -> CDP-1,2-ditetradecanoylglycerol + Diphosphate  (cytosol)
   Genes: lcl_CP040530_1_prot_QMW86793_1_2376

28. Phosphatidylglycerol synthase (n-C14:0) (PGSA140)
   CDP-1,2-ditetradecanoylglycerol + Glycerol 3-phosphate -> CMP + H+ + Phosphatidylglycerophosphate (ditetradecanoyl, n-C14:0)  (cytosol)

29. Phosphatidylglycerol phosphate phosphatase (n-C14:0) (PGPP140)
   H2O + Phosphatidylglycerophosphate (ditetradecanoyl, n-C14:0) -> Phosphatidylglycerol (ditetradecanoyl, n-C14:0) + Phosphate  (cytosol)
   Genes: lcl_CP040530_1_prot_QMW88503_1_4268

30. Diacylglycerol kinase (n-C14:1) (DAGK141)
   1,2-Diacyl-sn-glycerol (ditetradec-7-enoyl, n-C14:1) + ATP -> ADP + H+ + 1,2-ditetradec-7-enoyl-sn-glycerol 3-phosphate  (cytosol)

31. CDP-diacylglycerol synthetase (n-C14:1) (DASYN141), EC 2.7.7.41
   CTP + H+ + 1,2-ditetradec-7-enoyl-sn-glycerol 3-phosphate -> CDP-1,2-ditetradec-7-enoylglycerol + Diphosphate  (cytosol)
   Genes: lcl_CP040530_1_prot_QMW86793_1_2376

32. Phosphatidylglycerol synthase (n-C14:1) (PGSA141)
   CDP-1,2-ditetradec-7-enoylglycerol + Glycerol 3-phosphate -> CMP + H+ + Phosphatidylglycerophosphate (ditetradec-7-enoyl, n-C14:1)  (cytosol)

33. Phosphatidylglycerol phosphate phosphatase (n-C14:1) (PGPP141)
   H2O + Phosphatidylglycerophosphate (ditetradec-7-enoyl, n-C14:1) -> Phosphatidylglycerol (ditetradec-7-enoyl, n-C14:1) + Phosphate  (cytosol)
   Genes: lcl_CP040530_1_prot_QMW88503_1_4268

34. Diacylglycerol kinase (n-C16:1) (DAGK161)
   1,2-Diacyl-sn-glycerol (dihexadec-9-enoyl, n-C16:1) + ATP -> ADP + H+ + 1,2-dihexadec-9-enoyl-sn-glycerol 3-phosphate  (cytosol)

35. CDP-diacylglycerol synthetase (n-C16:1) (DASYN161), EC 2.7.7.41
   CTP + H+ + 1,2-dihexadec-9-enoyl-sn-glycerol 3-phosphate -> CDP-1,2-dihexadec-9-enoylglycerol + Diphosphate  (cytosol)
   Genes: lcl_CP040530_1_prot_QMW86793_1_2376

36. Phosphatidylglycerol synthase (n-C16:1) (PGSA161), EC 2.7.8.5
   CDP-1,2-dihexadec-9-enoylglycerol + Glycerol 3-phosphate -> CMP + H+ + Phosphatidylglycerophosphate (dihexadec-9-enoyl, n-C16:1)  (cytosol)

37. Phosphatidylglycerol phosphate phosphatase (n-C16:1) (PGPP161), EC 3.1.3.27
   H2O + Phosphatidylglycerophosphate (dihexadec-9-enoyl, n-C16:1) -> Phosphatidylglycerol (dihexadec-9-enoyl, n-C16:1) + Phosphate  (cytosol)
   Genes: lcl_CP040530_1_prot_QMW88503_1_4268

38. Phosphatidylserine syntase (n-C16:1) (PSSA161), EC 2.7.8.8
   CDP-1,2-dihexadec-9-enoylglycerol + L-Serine -> CMP + H+ + Phosphatidylserine (dihexadec-9-enoyl, n-C16:1)  (cytosol)
   Genes: lcl_CP040530_1_prot_QMW84690_1_89

39. Phosphatidylserine decarboxylase (n-C16:1) (PSD161), EC 4.1.1.65
   H+ + Phosphatidylserine (dihexadec-9-enoyl, n-C16:1) -> CO2 + Phosphatidylethanolamine (dihexadec-9enoyl, n-C16:1)  (cytosol)
   Genes: lcl_CP040530_1_prot_QMW84689_1_88

40. Diacylglycerol kinase (n-C18:0) (DAGK180)
   1,2-Diacyl-sn-glycerol (dioctadecanoyl, n-C18:0) + ATP -> ADP + H+ + 1,2-dioctadecanoyl-sn-glycerol 3-phosphate  (cytosol)

41. CDP-diacylglycerol synthetase (n-C18:0) (DASYN180), EC 2.7.7.41
   CTP + H+ + 1,2-dioctadecanoyl-sn-glycerol 3-phosphate -> CDP-1,2-dioctadecanoylglycerol + Diphosphate  (cytosol)
   Genes: lcl_CP040530_1_prot_QMW86793_1_2376

42. Phosphatidylglycerol synthase (n-C18:0) (PGSA180), EC 2.7.8.5
   CDP-1,2-dioctadecanoylglycerol + Glycerol 3-phosphate -> CMP + H+ + Phosphatidylglycerophosphate (dioctadecanoyl, n-C18:0)  (cytosol)

43. Phosphatidylglycerol phosphate phosphatase (n-C18:0) (PGPP180), EC 3.1.3.27
   H2O + Phosphatidylglycerophosphate (dioctadecanoyl, n-C18:0) -> Phosphatidylglycerol (dioctadecanoyl, n-C18:0) + Phosphate  (cytosol)
   Genes: lcl_CP040530_1_prot_QMW88503_1_4268

44. Glycerol 3 phosphate dehydrogenase  NAD (G3PD1ir), EC 1.1.1.8, 1.1.1.94
   Dihydroxyacetone phosphate + H+ + Nicotinamide adenine dinucleotide - reduced <-> Glycerol 3-phosphate + Nicotinamide adenine dinucleotide  (cytosol)
   Genes: lcl_CP040530_1_prot_QMW89062_1_4879

45. Glycerol-3-phosphate acyltransferase (C16:0) (G3PAT160), EC 2.3.1.15
   Glycerol 3-phosphate + Palmitoyl-ACP (n-C16:0ACP) -> 1-hexadecanoyl-sn-glycerol 3-phosphate + Acyl carrier protein  (cytosol)
   Genes: lcl_CP040530_1_prot_QMW85752_1_1261

46. Glycerol-3-phosphate acyltransferase (C18:1) (G3PAT181), EC 2.3.1.15
   Glycerol 3-phosphate + Cis-octadec-11-enoyl-[acyl-carrier protein] (n-C18:1) -> 1-octadec-11-enoyl-sn-glycerol 3-phosphate + Acyl carrier protein  (cytosol)
   Genes: lcl_CP040530_1_prot_QMW85752_1_1261

47. Glycerophosphodiester phosphodiesterase (Glycerophosphoglycerol) (GPDDA4), EC 3.1.4.46
   Glycerophosphoglycerol + H2O -> Glycerol 3-phosphate + Glycerol + H+  (cytosol)
   Genes: lcl_CP040530_1_prot_QMW85571_1_1062 or lcl_CP040530_1_prot_QMW87028_1_2645

48. Lysophospholipase L2 (2-acylglycerophosphoethanolamine, n-C18:1) (LPLIPAL2E181)
   2-Acyl-sn-glycero-3-phosphoethanolamine (n-C18:1) + H2O -> Sn-Glycero-3-phosphoethanolamine + H+ + Octadecenoate (n-C18:1)  (cytosol)

49. Glycerophosphodiester phosphodiesterase (Glycerophosphoethanolamine) (GPDDA2), EC 3.1.4.2, 3.1.4.46
   Sn-Glycero-3-phosphoethanolamine + H2O -> Ethanolamine + Glycerol 3-phosphate + H+  (cytosol)
   Genes: lcl_CP040530_1_prot_QMW85571_1_1062 or lcl_CP040530_1_prot_QMW87028_1_2645

50. Phosphatidylglycerol phosphate phosphatase (periplasm, n-C14:0) (PGPP120pp), EC 3.1.3.27
   H2O + Phosphatidylglycerophosphate (didodecanoyl, n-C12:0) -> Phosphatidylglycerol (didodecanoyl, n-C12:0) + Phosphate  (periplasm)
   Genes: lcl_CP040530_1_prot_QMW88503_1_4268

51. Cardiolipin synthase (periplasmic, n-C12:0) (CLPNS120pp)
   2 Phosphatidylglycerol (didodecanoyl, n-C12:0) <-> Cardiolipin (tetradodecanoyl, n-C12:0) + Glycerol  (periplasm)

52. Cardiolipin hydrolase (periplasm, n-C12:0) (CLPNH120pp)
   Cardiolipin (tetradodecanoyl, n-C12:0) + H2O -> H+ + 1,2-didodecanoyl-sn-glycerol 3-phosphate + Phosphatidylglycerol (didodecanoyl, n-C12:0)  (periplasm)

53. Phosphatidate phosphatase (periplasmic, n-C12:0) (PAPA120pp)
   H2O + 1,2-didodecanoyl-sn-glycerol 3-phosphate -> 1,2-Diacyl-sn-glycerol (didodecanoyl, n-C12:0) + Phosphate  (periplasm)

54. Phospholipase A1 (phosphatidylglycerol, n-C12:0) (periplasm) (PLIPA1G120pp)
   H2O + Phosphatidylglycerol (didodecanoyl, n-C12:0) -> 2-Acyl-sn-glycero-3-phosphoglycerol (n-C12:0) + Dodecanoate (n-C12:0) + H+  (periplasm)

55. Cardiolipin synthase (periplasmic, n-C14:0) (CLPNS140pp)
   2 Phosphatidylglycerol (ditetradecanoyl, n-C14:0) <-> Cardiolipin (tetratetradecanoyl, n-C14:0) + Glycerol  (periplasm)

56. Cardiolipin hydrolase (periplasm, n-C14:0) (CLPNH140pp)
   Cardiolipin (tetratetradecanoyl, n-C14:0) + H2O -> H+ + 1,2-ditetradecanoyl-sn-glycerol 3-phosphate + Phosphatidylglycerol (ditetradecanoyl, n-C14:0)  (periplasm)

57. Phosphatidate phosphatase (periplasmic, n-C14:0) (PAPA140pp)
   H2O + 1,2-ditetradecanoyl-sn-glycerol 3-phosphate -> 1,2-Diacyl-sn-glycerol (ditetradecanoyl, n-C14:0) + Phosphate  (periplasm)

58. Phospholipase A1 (phosphatidylglycerol, n-C14:0) (periplasm) (PLIPA1G140pp)
   H2O + Phosphatidylglycerol (ditetradecanoyl, n-C14:0) -> 2-Acyl-sn-glycero-3-phosphoglycerol (n-C14:0) + H+ + Tetradecanoate (n-C14:0)  (periplasm)

59. Cardiolipin synthase (periplasmic, n-C14:1) (CLPNS141pp)
   2 Phosphatidylglycerol (ditetradec-7-enoyl, n-C14:1) <-> Cardiolipin (tetratetradec-7-enoyl, n-C14:1) + Glycerol  (periplasm)

60. Cardiolipin hydrolase (periplasm, n-C14:1) (CLPNH141pp)
   Cardiolipin (tetratetradec-7-enoyl, n-C14:1) + H2O -> H+ + 1,2-ditetradec-7-enoyl-sn-glycerol 3-phosphate + Phosphatidylglycerol (ditetradec-7-enoyl, n-C14:1)  (periplasm)

61. Phosphatidate phosphatase (periplasmic, n-C14:1) (PAPA141pp)
   H2O + 1,2-ditetradec-7-enoyl-sn-glycerol 3-phosphate -> 1,2-Diacyl-sn-glycerol (ditetradec-7-enoyl, n-C14:1) + Phosphate  (periplasm)

62. Phospholipase A1 (phosphatidylglycerol, n-C14:1) (periplasm) (PLIPA1G141pp)
   H2O + Phosphatidylglycerol (ditetradec-7-enoyl, n-C14:1) -> 2-Acyl-sn-glycero-3-phosphoglycerol (n-C14:1) + H+ + Tetradecenoate (n-C14:1)  (periplasm)

63. Cardiolipin synthase (periplasmic, n-C16:1) (CLPNS161pp)
   2 Phosphatidylglycerol (dihexadec-9-enoyl, n-C16:1) <-> Cardiolipin (tetrahexadec-9-enoyl, n-C16:1) + Glycerol  (periplasm)

64. Cardiolipin hydrolase (periplasm, n-C16:1) (CLPNH161pp)
   Cardiolipin (tetrahexadec-9-enoyl, n-C16:1) + H2O -> H+ + 1,2-dihexadec-9-enoyl-sn-glycerol 3-phosphate + Phosphatidylglycerol (dihexadec-9-enoyl, n-C16:1)  (periplasm)

65. Phosphatidate phosphatase (periplasmic, n-C16:1) (PAPA161pp)
   H2O + 1,2-dihexadec-9-enoyl-sn-glycerol 3-phosphate -> 1,2-Diacyl-sn-glycerol (dihexadec-9-enoyl, n-C16:1) + Phosphate  (periplasm)

66. Phospholipase A1 (phosphatidylglycerol, n-C16:1) (periplasm) (PLIPA1G161pp)
   H2O + Phosphatidylglycerol (dihexadec-9-enoyl, n-C16:1) -> 2-Acyl-sn-glycero-3-phosphoglycerol (n-C16:1) + H+ + Hexadecenoate (n-C16:1)  (periplasm)

67. Cardiolipin synthase (periplasmic, n-C18:0) (CLPNS180pp)
   2 Phosphatidylglycerol (dioctadecanoyl, n-C18:0) <-> Cardiolipin (tetraoctadecanoyl, n-C18:0) + Glycerol  (periplasm)

68. Cardiolipin hydrolase (periplasm, n-C18:0) (CLPNH180pp)
   Cardiolipin (tetraoctadecanoyl, n-C18:0) + H2O -> H+ + 1,2-dioctadecanoyl-sn-glycerol 3-phosphate + Phosphatidylglycerol (dioctadecanoyl, n-C18:0)  (periplasm)

69. Phosphatidate phosphatase (periplasmic, n-C18:0) (PAPA180pp)
   H2O + 1,2-dioctadecanoyl-sn-glycerol 3-phosphate -> 1,2-Diacyl-sn-glycerol (dioctadecanoyl, n-C18:0) + Phosphate  (periplasm)

70. Phosphatidylglycerol phosphate phosphatase (periplasm, n-C14:0) (PGPP140pp)
   H2O + Phosphatidylglycerophosphate (ditetradecanoyl, n-C14:0) -> Phosphatidylglycerol (ditetradecanoyl, n-C14:0) + Phosphate  (periplasm)
   Genes: lcl_CP040530_1_prot_QMW88503_1_4268

71. Phosphatidylglycerol phosphate phosphatase (periplasm, n-C14:1) (PGPP141pp)
   H2O + Phosphatidylglycerophosphate (ditetradec-7-enoyl, n-C14:1) -> Phosphatidylglycerol (ditetradec-7-enoyl, n-C14:1) + Phosphate  (periplasm)
   Genes: lcl_CP040530_1_prot_QMW88503_1_4268

72. Phosphatidylglycerol phosphate phosphatase (periplasm, n-C16:0) (PGPP160pp), EC 3.1.3.27
   H2O + Phosphatidylglycerophosphate (dihexadecanoyl, n-C16:0) -> Phosphatidylglycerol (dihexadecanoyl, n-C16:0) + Phosphate  (periplasm)
   Genes: lcl_CP040530_1_prot_QMW88503_1_4268

73. Phospholipase A2 (phosphatidylglycerol, n-C16:0) (periplasm) (PLIPA2G160pp)
   H2O + Phosphatidylglycerol (dihexadecanoyl, n-C16:0) -> 1-Acyl-sn-glycero-3-phosphoglycerol (n-C16:0) + H+ + Hexadecanoate (n-C16:0)  (periplasm)

74. Lysophospholipase L1 (2-acylglycerophosphoglycerol, n-C16:0) (periplasm) (LPLIPAL1G160pp)
   1-Acyl-sn-glycero-3-phosphoglycerol (n-C16:0) + H2O -> Glycerophosphoglycerol + H+ + Hexadecanoate (n-C16:0)  (periplasm)

75. Phosphatidylglycerol phosphate phosphatase (periplasm, n-C16:1) (PGPP161pp), EC 3.1.3.27
   H2O + Phosphatidylglycerophosphate (dihexadec-9-enoyl, n-C16:1) -> Phosphatidylglycerol (dihexadec-9-enoyl, n-C16:1) + Phosphate  (periplasm)
   Genes: lcl_CP040530_1_prot_QMW88503_1_4268

76. Phosphatidylglycerol phosphate phosphatase (periplasm, n-C18:0) (PGPP180pp), EC 3.1.3.27
   H2O + Phosphatidylglycerophosphate (dioctadecanoyl, n-C18:0) -> Phosphatidylglycerol (dioctadecanoyl, n-C18:0) + Phosphate  (periplasm)
   Genes: lcl_CP040530_1_prot_QMW88503_1_4268

77. Phosphatidylglycerol phosphate phosphatase (periplasm, n-C18:1) (PGPP181pp), EC 3.1.3.27
   H2O + Phosphatidylglycerophosphate (dioctadec-11-enoyl, n-C18:1) -> Phosphatidylglycerol (dioctadec-11-enoyl, n-C18:1) + Phosphate  (periplasm)
   Genes: lcl_CP040530_1_prot_QMW88503_1_4268

78. Phospholipase A2 (phosphatidylglycerol, n-C18:1) (periplasm) (PLIPA2G181pp)
   H2O + Phosphatidylglycerol (dioctadec-11-enoyl, n-C18:1) -> 1-Acyl-sn-glycero-3-phosphoglycerol (n-C18:1) + H+ + Octadecenoate (n-C18:1)  (periplasm)

79. Lysophospholipase L1 (2-acylglycerophosphoglycerol, n-C18:1) (periplasm) (LPLIPAL1G181pp)
   1-Acyl-sn-glycero-3-phosphoglycerol (n-C18:1) + H2O -> Glycerophosphoglycerol + H+ + Octadecenoate (n-C18:1)  (periplasm)

80. Phospholipase A1 (phosphatidylethanolamine, n-C18:1) (periplasm) (PLIPA1E181pp)
   H2O + Phosphatidylethanolamine (dioctadec-11-enoyl, n-C18:1) -> 2-Acyl-sn-glycero-3-phosphoethanolamine (n-C18:1) + H+ + Octadecenoate (n-C18:1)  (periplasm)